Path2Models BMID000000140812: Ether lipid metabolism
Organism: Tsukamurella paurometabola (strain ATCC 8368 / DSM 20162 / JCM 10117 / NBRC 16120 / NCTC 13040)
3 reactions and 2 genes.
The model assigns no subsystems; reactions are grouped by the KEGG pathway of their KEGG reaction, so a group may be only a fragment of its pathway. Arrows are two-way because the pipeline did not curate directions.

- 1-acylglycerone 3-phosphate + fatty alcohol ⇌ Long-chain acid anion + O-alkylglycerone phosphate in the intracellular. 1-Acyl-glycerone-3-phosphate:long-chain-alcohol O-3-phospho-2-oxopropanyltransferase (EC 2.5.1.26), encoded by Tpau_1958.
- H(+) + phosphoethanolamine + 1-O-(alk-1-enyl)-2-O-acylglycerol ⇌ 1-(alk-1-enyl)-2-acyl-sn-glycero-3-phosphoethanolamine + H2O in the intracellular. Plasmenylethanolamine ethanolamine phosphohydrolase (EC 3.1.4.3), encoded by Tpau_2452.
- H(+) + 1-(alk-1-enyl)-2-acyl-sn-glycero-3-phosphoethanolamine + CMP ⇌ 1-O-(alk-1-enyl)-2-O-acylglycerol + CDP-ethanolamine(1-) in the intracellular. R07384 (EC 2.7.8.1), encoded by Tpau_2452.